Lactobacillus plantarum strain AG30 (Tjmoutinho/Lactobacillus): Ubiquinone and other terpenoid-quinone biosynthesis
Organism: Lactiplantibacillus plantarum
7 reactions and 8 genes.
The model file names no subsystems; reactions are grouped by the subsystem or pathway that their identifiers have in BiGG, VMH, KEGG or MetaCyc, so a group may be only a fragment of its pathway.

1. L-Tyrosine:2-oxoglutarate aminotransferase, EC 2.6.1.1, 2.6.1.5, 2.6.1.57
   2-Oxoglutarate + L-Tyrosine <-> L-Glutamate + p-hydroxyphenylpyruvate  (cytosol)
   Genes: (1590_._141_._peg_._1052 or 1590_._141_._peg_._2571 or 1590_._141_._peg_._2572 or 1590_._141_._peg_._3310 or 1590_._141_._peg_._3312 or 1590_._141_._peg_._3392 or 1590_._141_._peg_._565) or 1590_._141_._peg_._2673

2. rxn03397_c, EC 2.1.1.201
   S-Adenosyl-L-methionine + 2-Octaprenyl-6-methoxy-1,4-benzoquinone -> S-Adenosyl-homocysteine + H+ + 2-Octaprenyl-3-methyl-6-methoxy-1,4-benzoquinone  (cytosol)

3. 2-Octaprenyl-3-methyl-6-methoxy-1,4-benzoquinone ,NADPH2:oxygen oxidoreductase, EC 1.14.13.-
   NADPH + O2 + H+ + 2-Octaprenyl-3-methyl-6-methoxy-1,4-benzoquinone -> H2O + NADP + 2-Octaprenyl-3-methyl-5-hydroxy-6-methoxy-1,4-benzoquinone  (cytosol)

4. 3-demethylubiquinone-9 3-o-methyltransferase, EC 2.1.1.64
   S-Adenosyl-L-methionine + 2-Octaprenyl-3-methyl-5-hydroxy-6-methoxy-1,4-benzoquinone -> S-Adenosyl-homocysteine + H+ + Ubiquinone-8  (cytosol)

5. S-adenosyl-L-methionine:3-(all-trans-octaprenyl)benzene-1,2-diol 2-O-methyltransferase, EC 2.1.1.222
   S-Adenosyl-L-methionine + 2-Octaprenyl-6-hydroxyphenol -> S-Adenosyl-homocysteine + H+ + 2-Octaprenyl-6-methoxyphenol  (cytosol)

6. all-trans-octaprenyl-diphosphate:4-hydroxybenzoate 3-octaprenyltransferase, EC 2.5.1.-, 2.5.1.39
   4-Hydroxybenzoate + Farnesylfarnesylgeraniol -> PPi + H+ + 3-Octaprenyl-4-hydroxybenzoate  (cytosol)

7. 3-octaprenyl-4-hydroxybenzoate carboxy-lyase, EC 4.1.1.-
   H+ + 3-Octaprenyl-4-hydroxybenzoate -> CO2 + 2-Octaprenylphenol  (cytosol)

Genes: 1590_._141_._peg_._1052, 1590_._141_._peg_._2571, 1590_._141_._peg_._2572, 1590_._141_._peg_._3310, 1590_._141_._peg_._3312, 1590_._141_._peg_._3392, 1590_._141_._peg_._565, 1590_._141_._peg_._2673